gluconeogenesis I in an organism or community that the file does not name
Subsystem of bin_019 (David-Lee86/min-com-choc), a genome-scale metabolic model of an organism or community that the file does not name. It holds 13 reactions and 18 genes.

reaction | equation | compartment | EC | gene rule | PMID
F16BDEPHOS-RXN: D-fructose 1,6-diphosphatase | β-D-fructofuranose 1,6-bisphosphate + H2O -> β-D-fructofuranose 6-phosphate + phosphate | cytosol | - | (bin_019_contig17_14835_15842_+) or (bin_019_contig23_5706_5891_+) or (bin_019_contig23_4894_5694_+) | -
PGLUCISOM-RXN: beta-D-Glucose 6-phosphate ketol-isomerase | α-D-glucose 6-phosphate <-> β-D-fructofuranose 6-phosphate | cytosol | - | bin_019_contig26_24364_26010_+ | -
MALIC-NADP-RXN: (S)-Malate:NADP+ oxidoreductase(oxaloacetate-decarboxylating) | (S)-malate + NADP+ -> pyruvate + CO2 + NADPH | cytosol | - | (bin_019_contig15_950502_952310_+) or (bin_019_contig25_53485_55128_-) | -
PEPSYNTH-RXN: ATP:pyruvate,water phosphotransferase | H2O + pyruvate + ATP <-> 2 H+ + phosphate + phosphoenolpyruvate + AMP | cytosol | - | - | -
PEPCARBOXYKIN-RXN: ATP:oxaloacetate carboxy-lyase (transphosphorylating) | oxaloacetate + ATP <-> CO2 + phosphoenolpyruvate + ADP | cytosol | - | (bin_019_contig12_61506_61871_-) or (bin_019_contig12_60532_61506_-) or (bin_019_contig12_61844_62155_-) | -
2PGADEHYDRAT-RXN: 2-Phospho-D-glycerate hydro-lyase | 2-phospho-D-glycerate <-> phosphoenolpyruvate + H2O | cytosol | - | bin_019_contig8_18203_19504_- | -
1.1.1.39-RXN: (S)-Malate:NADP+ oxidoreductase(oxaloacetate-decarboxylating) | (S)-malate + NAD+ -> pyruvate + CO2 + NADH | cytosol | - | (bin_019_contig15_950502_952310_+) or (bin_019_contig25_53485_55128_-) | -
MALATE-DEH-RXN: (S)-malate:NAD+ oxidoreductase | (S)-malate + NAD+ <-> oxaloacetate + NADH + H+ | cytosol | - | - | -
F16ALDOLASE-RXN: 1,6-Diphosphofructose aldolase | β-D-fructofuranose 1,6-bisphosphate <-> glycerone phosphate + D-glyceraldehyde 3-phosphate | cytosol | - | bin_019_contig8_160015_161094_- | -
TRIOSEPISOMERIZATION-RXN: D-Glyceraldehyde-3-phosphate ketol-isomerase | D-glyceraldehyde 3-phosphate <-> glycerone phosphate | cytosol | - | (bin_019_contig21_59415_60185_+) or (bin_019_contig23_8930_9547_+) | -
GAPOXNPHOSPHN-RXN: D-Glyceraldehyde-3-phosphate:NAD+ oxidoreductase(phosphorylating) | D-glyceraldehyde 3-phosphate + phosphate + NAD+ <-> H+ + 3-phospho-D-glyceroyl phosphate + NADH | cytosol | - | (bin_019_contig15_337398_338396_+) or (bin_019_contig8_162395_163414_-) | -
PHOSGLYPHOS-RXN: ATP:3-phospho-D-glycerate 1-phosphotransferase | 3-phospho-D-glycerate + ATP <-> 3-phospho-D-glyceroyl phosphate + ADP | cytosol | - | bin_019_contig8_161181_162344_- | -
3PGAREARR-RXN: phosphoglycerate mutase | 2-phospho-D-glycerate <-> 3-phospho-D-glycerate | cytosol | - | (bin_019_contig16_97951_98598_+) or (bin_019_contig1_116793_117545_+) | -